Nocardia_farcinica_IFM_10152_SEED_model (yw595/SEED): Riboflavin, FMN and FAD metabolism
Organism: Nocardia farcinica IFM 10152
8 reactions and 10 genes.

reaction | equation | compartment | EC | gene rule | PMID
rxn00300: GTP 7,8-8,9-dihydrolase (pyrophosphate-forming) | 3 H2O + GTP => PPi + Formate + H+ + 2,5-Diamino-6-(5'-phosphoribosylamino)-4-pyrimidineone | cytosol | 3.5.4.25 | (peg.2853) or (peg.3513) | -
rxn02475: 2,5-Diamino-6-hydroxy-4-(5-phosphoribosylamino)-pyrimidine | H2O + H+ + 2,5-Diamino-6-(5'-phosphoribosylamino)-4-pyrimidineone => NH3 + 5-Amino-6--5-phosphoribosylaminouracil | cytosol | 3.5.4.26 | (peg.161) or (peg.3237 and peg.3238) | -
rxn02474: 5-amino-6-(5-phosphoribitylamino)uracil:NADP+ 1'-oxidoreductase | NADP + 5-Amino-6--5-phosphoribitylaminouracil <=> NADPH + H+ + 5-Amino-6--5-phosphoribosylaminouracil | cytosol | 1.1.1.193 | (peg.161) or (peg.3237) or (peg.3635) | -
rxn05040: 3,4-Dihydroxy-2-butanone 4-phosphate synthase | D-Ribulose5-phosphate => Formate + H+ + 3-4-dihydroxy-2-butanone4-phosphate | cytosol | 4.1.99.12 | (peg.2853) or (peg.3513) | -
rxn03080: 6,7-Dimethyl-8-(1-D-ribityl)lumazine:6,7-dimethyl-8-(1-D-ribityl) | 4--1-D-Ribitylamino-5-aminouracil + 3-4-dihydroxy-2-butanone4-phosphate <=> 2 H2O + Phosphate + H+ + 6-7-Dimethyl-8--1-D-ribityllumazine | cytosol | 2.5.1.78 | (peg.1682) or (peg.3512) | -
rxn00048: 6,7-Dimethyl-8-(1-D-ribityl)lumazine:6,7-dimethyl-8-(1-D-ribityl) | 2 6-7-Dimethyl-8--1-D-ribityllumazine => Riboflavin + 4--1-D-Ribitylamino-5-aminouracil | cytosol | 2.5.1.9 | peg.3514 | -
rxn00392: ATP:riboflavin 5'-phosphotransferase | ATP + Riboflavin <=> ADP + FMN | cytosol | 2.7.1.26 | peg.3785 | -
rxn00122: ATP:FMN adenylyltransferase | ATP + FMN => PPi + FAD | cytosol | 2.7.7.2 | peg.3785 | -